Alanine, aspartate and glutamate metabolism in Treponema pallidum subsp. pallidum (strain Chicago)
Subsystem of Path2Models BMID000000142151, a genome-scale metabolic model of Treponema pallidum subsp. pallidum (strain Chicago). It holds 8 reactions and 3 genes.
The model assigns no subsystems; reactions are grouped by the KEGG pathway of their KEGG reaction, so a group may be only a fragment of its pathway. Arrows are two-way because the pipeline did not curate directions.

1. L-glutamine:D-fructose-6-phosphate isomerase (deaminating) (MNXR37162_i), EC 2.6.1.16
   L-glutamine zwitterion + beta-D-fructofuranose 6-phosphate(2-) <=> 2-ammonio-2-deoxy-D-glucopyranose 6-phosphate(1-) + L-glutamate  (intracellular)
   Genes: TPChic_0861

2. L-Glutamate:NADP+ oxidoreductase (transaminating) (MNXR31609_i), EC 1.4.1.13
   H(+) + 2-oxoglutarate + L-glutamine zwitterion + NADPH <=> NADP(+) + 2 L-glutamate  (intracellular)
   Genes: TPChic_0735

3. L-glutamate:NAD+ oxidoreductase (transaminating) (MNXR31608_i), EC 1.4.1.14
   H(+) + NADH(2-) + 2-oxoglutarate + L-glutamine zwitterion <=> NAD(+) + 2 L-glutamate  (intracellular)
   Genes: TPChic_0735

4. L-aspartate:L-glutamine amido-ligase (AMP-forming) (MNXR33036_i), EC 6.3.5.4
   H2O + ATP + L-glutamine zwitterion + L-aspartate(1-) <=> H(+) + diphosphate(3-) + AMP + L-asparagine zwitterion + L-glutamate  (intracellular)
   Genes: TPChic_0556 or TPChic_0735

5. L-aspartate:ammonia ligase (AMP-forming) (MNXR844_i), EC 6.3.1.1, 6.3.5.4
   H(+) + diphosphate(3-) + AMP + L-asparagine zwitterion <=> NH4(+) + ATP + L-aspartate(1-)  (intracellular)
   Genes: TPChic_0556

6. L-Asparagine amidohydrolase (MNXR842_i), EC 3.5.1.1, 3.5.1.38, 3.5.5.4
   NH4(+) + L-aspartate(1-) <=> L-asparagine zwitterion + H2O  (intracellular)
   Genes: TPChic_0556

7. L-glutamate:NAD+ oxidoreductase (deaminating) (MNXR32818_i), EC 1.4.1.2, 1.4.1.3, 1.4.1.4
   H2O + NAD(+) + L-glutamate <=> H(+) + NADH(2-) + NH4(+) + 2-oxoglutarate  (intracellular)
   Genes: TPChic_0735

8. L-Glutamate:NADP+ oxidoreductase (deaminating) (MNXR33333_i), EC 1.4.1.13, 1.4.1.2, 1.4.1.3, 1.4.1.4
   H2O + NADP(+) + L-glutamate <=> H(+) + NH4(+) + 2-oxoglutarate + NADPH  (intracellular)
   Genes: TPChic_0735

Genes: TPChic_0556, TPChic_0735, TPChic_0861